A KEGG organism pathway
Organism: Emticicia oligotrophica (Prokaryotes > Bacteria > Bacteroidota > Emticicia)
The steps and any description are KEGG's general ones. This genome's genes are matched to them by orthology.
Only part of this genome's gene assignments is listed here.

## Reaction sequence 1 (genes listed for only part of it)
1. L-Glutamate => L-Glutamyl-tRNA(Glu). tRNA(Glu) + L-Glutamate + ATP <=> L-Glutamyl-tRNA(Glu) + Diphosphate + AMP (R05578, EC 6.1.1.17). Catalysed by glutamyl-tRNA synthetase: Emtol_1475.
2. L-Glutamyl-tRNA(Glu) => (S)-4-Amino-5-oxopentanoate. L-Glutamyl-tRNA(Glu) + NADPH + H+ <=> (S)-4-Amino-5-oxopentanoate + tRNA(Glu) + NADP+ (R04109, EC 1.2.1.70). Catalysed by glutamyl-tRNA reductase: Emtol_2331.
3. (S)-4-Amino-5-oxopentanoate => 5-Aminolevulinate. 5-Aminolevulinate <=> (S)-4-Amino-5-oxopentanoate (R02272, EC 5.4.3.8). Catalysed by glutamate-1-semialdehyde 2,1-aminomutase: Emtol_0824.
4. 5-Aminolevulinate => Porphobilinogen. 2 5-Aminolevulinate <=> Porphobilinogen + 2 H2O (R00036, EC 4.2.1.24). Catalysed by porphobilinogen synthase: Emtol_1148.
5. Porphobilinogen => Hydroxymethylbilane. 4 Porphobilinogen + H2O <=> Hydroxymethylbilane + 4 Ammonia (R00084, EC 2.5.1.61). Catalysed by hydroxymethylbilane synthase: Emtol_1505.
6. Hydroxymethylbilane => Uroporphyrinogen III. Hydroxymethylbilane <=> Uroporphyrinogen III + H2O (R03165, EC 4.2.1.75). Catalysed by uroporphyrinogen-III synthase: Emtol_1302.
7. Uroporphyrinogen III => Coproporphyrinogen III. Uroporphyrinogen III <=> Coproporphyrinogen III + 4 CO2 (R03197, EC 4.1.1.37). Catalysed by uroporphyrinogen decarboxylase: Emtol_0087, Emtol_1156.
8. Coproporphyrinogen III => Protoporphyrinogen IX. Coproporphyrinogen III + Oxygen <=> Protoporphyrinogen IX + 2 CO2 + 2 H2O (R03220, EC 1.3.3.3). Catalysed by coproporphyrinogen III oxidase: Emtol_3031. Alternatively: Coproporphyrinogen III + 2 S-Adenosyl-L-methionine <=> Protoporphyrinogen IX + 2 CO2 + 2 L-Methionine + 2 5'-Deoxyadenosine (R06895, EC 1.3.98.3). Catalysed by oxygen-independent coproporphyrinogen III oxidase: Emtol_1074.
9. Protoporphyrinogen IX => Protoporphyrin. Reaction R03222 or R09489 or R12605.
10. Protoporphyrin => Heme. Protoporphyrin + Fe2+ <=> Heme + 2 H+ (R00310, EC 4.98.1.1). Catalysed by protoporphyrin/coproporphyrin ferrochelatase: Emtol_3465.

## Reaction sequence 2
1. UMP <=> UDP. ATP + UMP <=> ADP + UDP (R00158, EC 2.7.4.22). Catalysed by uridylate kinase: Emtol_0558.
2. UDP <=> UTP. ATP + UDP <=> ADP + UTP (R00156, EC 2.7.4.6). Catalysed by nucleoside-diphosphate kinase: Emtol_1969.
3. UTP => CTP. ATP + UTP + Ammonia <=> ADP + Orthophosphate + CTP (R00571, EC 6.3.4.2). Catalysed by CTP synthase: Emtol_0715. Alternatively: ATP + UTP + L-Glutamine + H2O <=> ADP + Orthophosphate + CTP + L-Glutamate (R00573, EC 6.3.4.2). Catalysed by CTP synthase: Emtol_0715.
4. CTP <=> CDP. ATP + CDP <=> ADP + CTP (R00570, EC 2.7.4.6). Catalysed by nucleoside-diphosphate kinase: Emtol_1969.

## Reaction sequence 3
1. L-Aspartate => Iminoaspartate. L-Aspartate + Oxygen <=> Iminoaspartate + Hydrogen peroxide (R00481, EC 1.4.3.16). Catalysed by L-aspartate oxidase: Emtol_1899.
2. Iminoaspartate => Quinolinate. Quinolinate + 2 H2O + Orthophosphate <=> Iminoaspartate + Glycerone phosphate (R04292, EC 2.5.1.72). Catalysed by quinolinate synthase: Emtol_1853.
3. Quinolinate => Nicotinate D-ribonucleotide. Nicotinate D-ribonucleotide + Diphosphate + CO2 <=> Quinolinate + 5-Phospho-alpha-D-ribose 1-diphosphate (R03348, EC 2.4.2.19). Catalysed by nicotinate-nucleotide pyrophosphorylase (carboxylating): Emtol_1417.
4. Nicotinate D-ribonucleotide => Deamino-NAD+. ATP + Nicotinate D-ribonucleotide <=> Diphosphate + Deamino-NAD+ (R03005, EC 2.7.7.18). Catalysed by nicotinate-nucleotide adenylyltransferase: Emtol_1664.
5. Deamino-NAD+ => NAD+. ATP + Deamino-NAD+ + L-Glutamine + H2O <=> AMP + Diphosphate + NAD+ + L-Glutamate (R00257, EC 6.3.5.1). Catalysed by NAD+ synthase (glutamine-hydrolysing): Emtol_3299.

## Reaction sequence 4
1. Pantothenate => D-4'-Phosphopantothenate. ATP + Pantothenate <=> ADP + D-4'-Phosphopantothenate (R03018, EC 2.7.1.33). Catalysed by type III pantothenate kinase: Emtol_1416, Emtol_3697.
2. D-4'-Phosphopantothenate => (R)-4'-Phosphopantothenoyl-L-cysteine. CTP + D-4'-Phosphopantothenate + L-Cysteine <=> CMP + Diphosphate + (R)-4'-Phosphopantothenoyl-L-cysteine (R04231, EC 6.3.2.5). Catalysed by phosphopantothenoylcysteine decarboxylase / phosphopantothenate---cysteine ligase: Emtol_0725.
3. (R)-4'-Phosphopantothenoyl-L-cysteine => Pantetheine 4'-phosphate. (R)-4'-Phosphopantothenoyl-L-cysteine <=> Pantetheine 4'-phosphate + CO2 (R03269, EC 4.1.1.36). Catalysed by phosphopantothenoylcysteine decarboxylase / phosphopantothenate---cysteine ligase: Emtol_0725.
4. Pantetheine 4'-phosphate => Dephospho-CoA. ATP + Pantetheine 4'-phosphate <=> Diphosphate + Dephospho-CoA (R03035, EC 2.7.7.3). Catalysed by pantetheine-phosphate adenylyltransferase: Emtol_2808.
5. Dephospho-CoA => CoA. ATP + Dephospho-CoA <=> ADP + CoA (R00130, EC 2.7.1.24). Catalysed by dephospho-CoA kinase: Emtol_2960.

## Reaction sequence 5
1. GTP => (8S)-3',8-Cyclo-7,8-dihydroguanosine 5'-triphosphate. GTP + S-Adenosyl-L-methionine + Reduced acceptor <=> (8S)-3',8-Cyclo-7,8-dihydroguanosine 5'-triphosphate + 5'-Deoxyadenosine + L-Methionine + Acceptor (R09394, EC 4.1.99.22). Catalysed by GTP 3',8-cyclase: Emtol_1997.
2. (8S)-3',8-Cyclo-7,8-dihydroguanosine 5'-triphosphate => Precursor Z. (8S)-3',8-Cyclo-7,8-dihydroguanosine 5'-triphosphate + H2O <=> Precursor Z + Diphosphate (R11372, EC 4.6.1.17). Catalysed by cyclic pyranopterin monophosphate synthase: Emtol_2311.
3. Precursor Z => Molybdopterin. Precursor Z + 2 Thiocarboxy-[sulfur-carrier protein] <=> Molybdopterin + 2 Sulfur-carrier protein (R09395, EC 2.8.1.12). Catalysed by molybdopterin synthase catalytic subunit: Emtol_2308.
4. Molybdopterin => Adenylated molybdopterin. ATP + Molybdopterin <=> Diphosphate + Adenylated molybdopterin (R09726, EC 2.7.7.75). Catalysed by molybdopterin adenylyltransferase: Emtol_2610.
5. Adenylated molybdopterin => Molybdoenzyme molybdenum cofactor. Adenylated molybdopterin + Molybdate <=> Molybdoenzyme molybdenum cofactor + AMP + H2O (R09735, EC 2.10.1.1). Catalysed by molybdopterin molybdotransferase: Emtol_2016.

## Reaction sequence 6
1. IMP => N6-(1,2-Dicarboxyethyl)-AMP. GTP + IMP + L-Aspartate <=> GDP + Orthophosphate + N6-(1,2-Dicarboxyethyl)-AMP (R01135, EC 6.3.4.4). Catalysed by adenylosuccinate synthase: Emtol_2941.
2. N6-(1,2-Dicarboxyethyl)-AMP => AMP. N6-(1,2-Dicarboxyethyl)-AMP <=> Fumarate + AMP (R01083, EC 4.3.2.2). Catalysed by adenylosuccinate lyase: Emtol_2152.
3. AMP => ADP. ATP + AMP <=> 2 ADP (R00127, EC 2.7.4.3). Catalysed by adenylate kinase: Emtol_3612.
4. ADP => ATP. ATP + NDP <=> ADP + Nucleoside triphosphate (R00331, EC 2.7.4.6). Catalysed by nucleoside-diphosphate kinase: Emtol_1969.

## Reaction sequence 7
1. Octanoyl-[acp] => [Lipoyl-carrier protein E2]-N6-octanoyl-L-lysine. Octanoyl-[acp] + Lipoyl-carrier protein E2 <=> [Lipoyl-carrier protein E2]-N6-octanoyl-L-lysine + Acyl-carrier protein (R12427, EC 2.3.1.181). Catalysed by lipoyl(octanoyl) transferase: Emtol_2033.
2. [Lipoyl-carrier protein E2]-N6-octanoyl-L-lysine => Enzyme N6-(dihydrolipoyl)lysine. [Lipoyl-carrier protein E2]-N6-octanoyl-L-lysine + [Fe-S] cluster scaffold protein carrying a [4Fe-4S]2+ cluster + 2 S-Adenosyl-L-methionine + 2 Reduced [2Fe-2S] ferredoxin + 8 H+ <=> Enzyme N6-(dihydrolipoyl)lysine + [Fe-S] cluster scaffold protein + 2 Hydrogen sulfide + 4 Fe2+ + 2 L-Methionine + 2 5'-Deoxyadenosine + 2 Oxidized [2Fe-2S] ferredoxin (R12423, EC 2.8.1.8). Catalysed by lipoyl synthase: Emtol_4265.
3. From the substrate of step 1: Octanoyl-[acp] => [Glycine cleavage system H]-N6-octanoyl-L-lysine. Octanoyl-[acp] + Glycine cleavage system H <=> [Glycine cleavage system H]-N6-octanoyl-L-lysine + Acyl-carrier protein (R12428, EC 2.3.1.181). Catalysed by lipoyl(octanoyl) transferase: Emtol_2033.
4. [Glycine cleavage system H]-N6-octanoyl-L-lysine => Dihydrolipoylprotein. [Glycine cleavage system H]-N6-octanoyl-L-lysine + [Fe-S] cluster scaffold protein carrying a [4Fe-4S]2+ cluster + 2 S-Adenosyl-L-methionine + 2 Reduced [2Fe-2S] ferredoxin + 8 H+ <=> Dihydrolipoylprotein + [Fe-S] cluster scaffold protein + 2 Hydrogen sulfide + 4 Fe2+ + 2 L-Methionine + 2 5'-Deoxyadenosine + 2 Oxidized [2Fe-2S] ferredoxin (R12424, EC 2.8.1.8). Catalysed by lipoyl synthase: Emtol_4265.

## Reaction sequence 8 (genes listed for only part of it)
1. GTP => 2,5-Diamino-6-(5-phospho-D-ribosylamino)pyrimidin-4(3H)-one. GTP + 4 H2O <=> Formate + 2,5-Diamino-6-(5-phospho-D-ribosylamino)pyrimidin-4(3H)-one + 2 Orthophosphate (R00425, EC 3.5.4.25). Catalysed by 3,4-dihydroxy 2-butanone 4-phosphate synthase / GTP cyclohydrolase II: Emtol_1163.
2. 2,5-Diamino-6-(5-phospho-D-ribosylamino)pyrimidin-4(3H)-one => 5-Amino-6-(5'-phosphoribosylamino)uracil. 2,5-Diamino-6-(5-phospho-D-ribosylamino)pyrimidin-4(3H)-one + H2O <=> 5-Amino-6-(5'-phosphoribosylamino)uracil + Ammonia (R03459, EC 3.5.4.26). Catalysed by diaminohydroxyphosphoribosylaminopyrimidine deaminase / 5-amino-6-(5-phosphoribosylamino)uracil reductase: Emtol_2483.
3. 5-Amino-6-(5'-phosphoribosylamino)uracil => 5-Amino-6-(5'-phospho-D-ribitylamino)uracil. 5-Amino-6-(5'-phospho-D-ribitylamino)uracil + NADP+ <=> 5-Amino-6-(5'-phosphoribosylamino)uracil + NADPH + H+ (R03458, EC 1.1.1.193). Catalysed by diaminohydroxyphosphoribosylaminopyrimidine deaminase / 5-amino-6-(5-phosphoribosylamino)uracil reductase: Emtol_2483.
4. 5-Amino-6-(5'-phospho-D-ribitylamino)uracil => 5-Amino-6-(1-D-ribitylamino)uracil. Reaction R07280.
5. New starting compound: D-Ribulose 5-phosphate => L-3,4-Dihydroxybutan-2-one 4-phosphate. D-Ribulose 5-phosphate <=> L-3,4-Dihydroxybutan-2-one 4-phosphate + Formate (R07281, EC 4.1.99.12). Catalysed by 3,4-dihydroxy 2-butanone 4-phosphate synthase / GTP cyclohydrolase II: Emtol_1163.
6. 5-Amino-6-(1-D-ribitylamino)uracil + L-3,4-Dihydroxybutan-2-one 4-phosphate => 6,7-Dimethyl-8-(D-ribityl)lumazine. 5-Amino-6-(1-D-ribitylamino)uracil + L-3,4-Dihydroxybutan-2-one 4-phosphate <=> 6,7-Dimethyl-8-(D-ribityl)lumazine + 2 H2O + Orthophosphate (R04457, EC 2.5.1.78). Catalysed by 6,7-dimethyl-8-ribityllumazine synthase: Emtol_1829.
7. 6,7-Dimethyl-8-(D-ribityl)lumazine => Riboflavin. 2 6,7-Dimethyl-8-(D-ribityl)lumazine <=> Riboflavin + 5-Amino-6-(1-D-ribitylamino)uracil (R00066, EC 2.5.1.9). Catalysed by riboflavin synthase: Emtol_3329.
8. Riboflavin => FMN. ATP + Riboflavin <=> ADP + FMN (R00549, EC 2.7.1.26). Catalysed by riboflavin kinase / FMN adenylyltransferase: Emtol_3961.
9. FMN => FAD. ATP + FMN <=> Diphosphate + FAD (R00161, EC 2.7.7.2). Catalysed by riboflavin kinase / FMN adenylyltransferase: Emtol_3961.

## Reaction sequence 9 (genes listed for only part of it)
1. GTP => Formamidopyrimidine nucleoside triphosphate. GTP + H2O <=> Formamidopyrimidine nucleoside triphosphate (R00428, EC 3.5.4.16). Catalysed by GTP cyclohydrolase IA: Emtol_4125.
2. Formamidopyrimidine nucleoside triphosphate => 2,5-Diaminopyrimidine nucleoside triphosphate. Formamidopyrimidine nucleoside triphosphate + H2O <=> 2,5-Diaminopyrimidine nucleoside triphosphate + Formate (R05046, EC 3.5.4.16). Catalysed by GTP cyclohydrolase IA: Emtol_4125.
3. 2,5-Diaminopyrimidine nucleoside triphosphate <=> 2,5-Diamino-6-(5'-triphosphoryl-3',4'-trihydroxy-2'-oxopentyl)-amino-4-oxopyrimidine (R05048, EC 3.5.4.16). Catalysed by GTP cyclohydrolase IA: Emtol_4125.
4. 2,5-Diamino-6-(5'-triphosphoryl-3',4'-trihydroxy-2'-oxopentyl)-amino-4-oxopyrimidine => 7,8-Dihydroneopterin 3'-triphosphate. 7,8-Dihydroneopterin 3'-triphosphate + H2O <=> 2,5-Diamino-6-(5'-triphosphoryl-3',4'-trihydroxy-2'-oxopentyl)-amino-4-oxopyrimidine (R04639, EC 3.5.4.16). Catalysed by GTP cyclohydrolase IA: Emtol_4125.
5. 7,8-Dihydroneopterin 3'-triphosphate => Dihydroneopterin phosphate. Reaction R04638.
6. Dihydroneopterin phosphate => 7,8-Dihydroneopterin. Reaction R04621.
Alternative to steps 5-6: 7,8-Dihydroneopterin 3'-triphosphate => 7,8-Dihydroneopterin. 7,8-Dihydroneopterin 3'-triphosphate + 3 H2O <=> 7,8-Dihydroneopterin + 3 Orthophosphate (R04620, EC 3.1.3.1). Catalysed by alkaline phosphatase D: Emtol_3066.
7. 7,8-Dihydroneopterin => 6-(Hydroxymethyl)-7,8-dihydropterin. 7,8-Dihydroneopterin <=> Glycolaldehyde + 6-(Hydroxymethyl)-7,8-dihydropterin (R03504, EC 4.1.2.25). Catalysed by 7,8-dihydroneopterin aldolase/epimerase/oxygenase: Emtol_4238; dihydroneopterin aldolase / 2-amino-4-hydroxy-6-hydroxymethyldihydropteridine diphosphokinase: Emtol_2021.
8. 6-(Hydroxymethyl)-7,8-dihydropterin => 6-Hydroxymethyl-7,8-dihydropterin diphosphate. ATP + 6-(Hydroxymethyl)-7,8-dihydropterin <=> AMP + 6-Hydroxymethyl-7,8-dihydropterin diphosphate (R03503, EC 2.7.6.3). Catalysed by dihydroneopterin aldolase / 2-amino-4-hydroxy-6-hydroxymethyldihydropteridine diphosphokinase: Emtol_2021.
9. From the product of step 7: 6-(Hydroxymethyl)-7,8-dihydropterin => Dihydropteroate. 6-(Hydroxymethyl)-7,8-dihydropterin + 4-Aminobenzoate <=> Dihydropteroate + H2O (R03066, EC 2.5.1.15). Catalysed by dihydropteroate synthase: Emtol_3872.
10. From the product of step 8: 6-Hydroxymethyl-7,8-dihydropterin diphosphate => Dihydropteroate. 6-Hydroxymethyl-7,8-dihydropterin diphosphate + 4-Aminobenzoate <=> Diphosphate + Dihydropteroate (R03067, EC 2.5.1.15). Catalysed by dihydropteroate synthase: Emtol_3872.
11. Dihydropteroate => Dihydrofolate. ATP + Dihydropteroate + L-Glutamate <=> ADP + Orthophosphate + Dihydrofolate (R02237, EC 6.3.2.12, 6.3.2.17). Catalysed by dihydrofolate synthase / folylpolyglutamate synthase: Emtol_4198.
12. Dihydrofolate <=> Tetrahydrofolate. Tetrahydrofolate + NAD+ <=> Dihydrofolate + NADH + H+ (R00936, EC 1.5.1.3). Catalysed by dihydrofolate reductase: Emtol_1434. Alternatively: Tetrahydrofolate + NADP+ <=> Dihydrofolate + NADPH + H+ (R00939, EC 1.5.1.3). Catalysed by dihydrofolate reductase: Emtol_1434.

## Reaction sequence 10 (genes listed for only part of it)
1. L-Glutamyl-tRNA(Glu) => (S)-4-Amino-5-oxopentanoate. Reaction R04109 (Emtol_2331), as in step 2 of reaction sequence 1.
2. (S)-4-Amino-5-oxopentanoate => 5-Aminolevulinate. Reaction R02272 (Emtol_0824), as in step 3 of reaction sequence 1.
3. 5-Aminolevulinate => Porphobilinogen. Reaction R00036 (Emtol_1148), as in step 4 of reaction sequence 1.
4. Porphobilinogen => Hydroxymethylbilane. Reaction R00084 (Emtol_1505), as in step 5 of reaction sequence 1.
5. Hydroxymethylbilane => Uroporphyrinogen III. Reaction R03165 (Emtol_1302), as in step 6 of reaction sequence 1.
6. Uroporphyrinogen III => Precorrin 2. 2 S-Adenosyl-L-methionine + Uroporphyrinogen III <=> 2 S-Adenosyl-L-homocysteine + Precorrin 2 (R03194, EC 2.1.1.107). Catalysed by uroporphyrin-III C-methyltransferase: Emtol_3238.
7. Precorrin 2 => Sirohydrochlorin. Precorrin 2 + NAD+ <=> Sirohydrochlorin + NADH + H+ (R03947, EC 1.3.1.76). Catalysed by precorrin-2 dehydrogenase: Emtol_1494.
8. Sirohydrochlorin => Siroheme. Reaction R02864.

## Reaction sequence 11
1. L-Glutamine => Carbamoyl phosphate. 2 ATP + L-Glutamine + HCO3- + H2O <=> 2 ADP + Orthophosphate + L-Glutamate + Carbamoyl phosphate (R00575, EC 6.3.5.5). Catalysed by carbamoyl-phosphate synthase large subunit: Emtol_0436; carbamoyl-phosphate synthase small subunit: Emtol_3122.
2. Carbamoyl phosphate => N-Carbamoyl-L-aspartate. Carbamoyl phosphate + L-Aspartate <=> Orthophosphate + N-Carbamoyl-L-aspartate (R01397, EC 2.1.3.2). Catalysed by aspartate carbamoyltransferase catalytic subunit: Emtol_3734.
3. N-Carbamoyl-L-aspartate => (S)-Dihydroorotate. (S)-Dihydroorotate + H2O <=> N-Carbamoyl-L-aspartate (R01993, EC 3.5.2.3). Catalysed by dihydroorotase: Emtol_1149, Emtol_3912.
4. (S)-Dihydroorotate => Orotate. (S)-Dihydroorotate + Quinone <=> Orotate + Hydroquinone (R01868, EC 1.3.5.2). Catalysed by dihydroorotate dehydrogenase: Emtol_1309.
5. Orotate + 5-Phospho-alpha-D-ribose 1-diphosphate => Orotidine 5'-phosphate. Orotidine 5'-phosphate + Diphosphate <=> Orotate + 5-Phospho-alpha-D-ribose 1-diphosphate (R01870, EC 2.4.2.10). Catalysed by orotate phosphoribosyltransferase: Emtol_0349.
6. Orotidine 5'-phosphate => UMP. Orotidine 5'-phosphate <=> UMP + CO2 (R00965, EC 4.1.1.23). Catalysed by orotidine-5'-phosphate decarboxylase: Emtol_3480.

## Reaction sequence 12 (genes listed for only part of it)
1. Chorismate <=> Isochorismate. Reaction R01717.
2. Isochorismate => 2-Succinyl-5-enolpyruvyl-6-hydroxy-3-cyclohexene-1-carboxylate. Isochorismate + 2-Oxoglutarate <=> 2-Succinyl-5-enolpyruvyl-6-hydroxy-3-cyclohexene-1-carboxylate + CO2 (R08165, EC 2.2.1.9). Catalysed by 2-succinyl-5-enolpyruvyl-6-hydroxy-3-cyclohexene-1-carboxylate synthase: Emtol_4190.
3. 2-Succinyl-5-enolpyruvyl-6-hydroxy-3-cyclohexene-1-carboxylate => (1R,6R)-6-Hydroxy-2-succinylcyclohexa-2,4-diene-1-carboxylate. Reaction R08166.
4. (1R,6R)-6-Hydroxy-2-succinylcyclohexa-2,4-diene-1-carboxylate => 2-Succinylbenzoate. Reaction R04031.
5. 2-Succinylbenzoate => 2-Succinylbenzoyl-CoA. ATP + 2-Succinylbenzoate + CoA <=> AMP + Diphosphate + 2-Succinylbenzoyl-CoA (R04030, EC 6.2.1.26). Catalysed by o-succinylbenzoate---CoA ligase: Emtol_4005.
6. 2-Succinylbenzoyl-CoA => 1,4-Dihydroxy-2-naphthoyl-CoA. 2-Succinylbenzoyl-CoA <=> 1,4-Dihydroxy-2-naphthoyl-CoA + H2O (R07263, EC 4.1.3.36). Catalysed by naphthoate synthase: Emtol_1517.
7. 1,4-Dihydroxy-2-naphthoyl-CoA => 1,4-Dihydroxy-2-naphthoate. 1,4-Dihydroxy-2-naphthoyl-CoA + H2O <=> 1,4-Dihydroxy-2-naphthoate + CoA (R07262, EC 3.1.2.28). Catalysed by 1,4-dihydroxy-2-naphthoyl-CoA hydrolase: Emtol_0626.
8. 1,4-Dihydroxy-2-naphthoate + all-trans-Polyprenyl diphosphate => Demethylmenaquinol. all-trans-Polyprenyl diphosphate + 1,4-Dihydroxy-2-naphthoate <=> Demethylmenaquinol + Diphosphate + CO2 (R10757, EC 2.5.1.74). Catalysed by 1,4-dihydroxy-2-naphthoate polyprenyltransferase: Emtol_3508.
9. Demethylmenaquinol => Menaquinol. Demethylmenaquinol + S-Adenosyl-L-methionine <=> Menaquinol + S-Adenosyl-L-homocysteine (R09736, EC 2.1.1.163). Catalysed by demethylmenaquinone methyltransferase / 2-methoxy-6-polyprenyl-1,4-benzoquinol methylase: Emtol_2510.

## Reaction sequence 13 (genes listed for only part of it)
1. Malonyl-[acyl-carrier protein] => Malonyl-[acp] methyl ester. Reaction R09543.
2. Malonyl-[acp] methyl ester => 3-Ketoglutaryl-[acp] methyl ester. Malonyl-[acp] methyl ester + Malonyl-[acyl-carrier protein] <=> 3-Ketoglutaryl-[acp] methyl ester + CO2 + Acyl-carrier protein (R10115, EC 2.3.1.179). Catalysed by 3-oxoacyl-[acyl-carrier-protein] synthase II: Emtol_1949.
3. 3-Ketoglutaryl-[acp] methyl ester => 3-Hydroxyglutaryl-[acp] methyl ester. 3-Ketoglutaryl-[acp] methyl ester + NADPH + H+ <=> 3-Hydroxyglutaryl-[acp] methyl ester + NADP+ (R10116, EC 1.1.1.100). Catalysed by 3-oxoacyl-[acyl-carrier protein] reductase: Emtol_0095, Emtol_1153, Emtol_1311, Emtol_4219.
4. 3-Hydroxyglutaryl-[acp] methyl ester => Enoylglutaryl-[acp] methyl ester. Reaction R10117.
5. Enoylglutaryl-[acp] methyl ester => Glutaryl-[acp] methyl ester. Enoylglutaryl-[acp] methyl ester + NADPH + H+ <=> Glutaryl-[acp] methyl ester + NADP+ (R10118, EC 1.3.1.10). Catalysed by enoyl-[acyl-carrier protein] reductase I: Emtol_1921.
6. Glutaryl-[acp] methyl ester => 3-Ketopimeloyl-[acp] methyl ester. Glutaryl-[acp] methyl ester + Malonyl-[acyl-carrier protein] <=> 3-Ketopimeloyl-[acp] methyl ester + CO2 + Acyl-carrier protein (R10119, EC 2.3.1.179). Catalysed by 3-oxoacyl-[acyl-carrier-protein] synthase II: Emtol_1949.
7. 3-Ketopimeloyl-[acp] methyl ester => 3-Hydroxypimeloyl-[acp] methyl ester. 3-Ketopimeloyl-[acp] methyl ester + NADPH + H+ <=> 3-Hydroxypimeloyl-[acp] methyl ester + NADP+ (R10120, EC 1.1.1.100). Catalysed by 3-oxoacyl-[acyl-carrier protein] reductase: Emtol_0095, Emtol_1153, Emtol_1311, Emtol_4219.
8. 3-Hydroxypimeloyl-[acp] methyl ester => Enoylpimeloyl-[acp] methyl ester. Reaction R10121.
9. Enoylpimeloyl-[acp] methyl ester => Pimeloyl-[acyl-carrier protein] methyl ester. Enoylpimeloyl-[acp] methyl ester + NADPH + H+ <=> Pimeloyl-[acyl-carrier protein] methyl ester + NADP+ (R10122, EC 1.3.1.10). Catalysed by enoyl-[acyl-carrier protein] reductase I: Emtol_1921.
10. Pimeloyl-[acyl-carrier protein] methyl ester => Pimeloyl-[acyl-carrier protein]. Reaction R09725.

## Reaction sequence 14 (genes listed for only part of it)
1. L-Valine <=> 3-Methyl-2-oxobutanoic acid. L-Valine + 2-Oxoglutarate <=> 3-Methyl-2-oxobutanoic acid + L-Glutamate (R01214, EC 2.6.1.42). Catalysed by branched-chain amino acid aminotransferase: Emtol_1470, Emtol_1486.
2. 3-Methyl-2-oxobutanoic acid => 2-Dehydropantoate. 5,10-Methylenetetrahydrofolate + 3-Methyl-2-oxobutanoic acid + H2O <=> Tetrahydrofolate + 2-Dehydropantoate (R01226, EC 2.1.2.11). Catalysed by 3-methyl-2-oxobutanoate hydroxymethyltransferase: Emtol_1635.
3. 2-Dehydropantoate => (R)-Pantoate. Reaction R02472.
4. New starting compound: L-Aspartate => beta-Alanine. L-Aspartate <=> beta-Alanine + CO2 (R00489, EC 4.1.1.11). Catalysed by aspartate 1-decarboxylase: Emtol_0852.
5. (R)-Pantoate + beta-Alanine => Pantothenate. ATP + (R)-Pantoate + beta-Alanine <=> AMP + Diphosphate + Pantothenate (R02473, EC 6.3.2.1). Catalysed by pantoate--beta-alanine ligase: Emtol_0952.

## Reaction sequence 15 (genes listed for only part of it)
1. Tetrahydrofolate => 5,10-Methylenetetrahydrofolate. 5,10-Methylenetetrahydrofolate + Glycine + H2O <=> Tetrahydrofolate + L-Serine (R00945, EC 2.1.2.1). Catalysed by glycine hydroxymethyltransferase: Emtol_2706.
2. 5,10-Methylenetetrahydrofolate <=> 5,10-Methenyltetrahydrofolate. 5,10-Methylenetetrahydrofolate + NADP+ <=> 5,10-Methenyltetrahydrofolate + NADPH (R01220, EC 1.5.1.5). Catalysed by methylenetetrahydrofolate dehydrogenase (NADP+) / methenyltetrahydrofolate cyclohydrolase: Emtol_3987.
3. 5,10-Methenyltetrahydrofolate <=> 10-Formyltetrahydrofolate. 5,10-Methenyltetrahydrofolate + H2O <=> 10-Formyltetrahydrofolate + H+ (R01655, EC 3.5.4.9). Catalysed by methylenetetrahydrofolate dehydrogenase (NADP+) / methenyltetrahydrofolate cyclohydrolase: Emtol_3987.
4. 10-Formyltetrahydrofolate => Tetrahydrofolate. Reaction R00943.

## Further reactions
4-Amino-5-hydroxymethyl-2-methylpyrimidine diphosphate + 2-(2-Carboxy-4-methylthiazol-5-yl)ethyl phosphate => Thiamin monophosphate. 4-Amino-5-hydroxymethyl-2-methylpyrimidine diphosphate + 2-(2-Carboxy-4-methylthiazol-5-yl)ethyl phosphate <=> Thiamin monophosphate + Diphosphate + CO2 (R10712, EC 2.5.1.3). Catalysed by thiamine-phosphate pyrophosphorylase: Emtol_2726.
Thiamin monophosphate => Thiamin diphosphate. ATP + Thiamin monophosphate <=> ADP + Thiamin diphosphate (R00617, EC 2.7.4.16). Catalysed by thiamine-monophosphate kinase: Emtol_1213.
2-Methoxy-6-all-trans-polyprenyl-1,4-benzoquinol => 5-Methoxy-2-methyl-3-(all-trans-polyprenyl)benzene-1,4-diol. S-Adenosyl-L-methionine + 2-Methoxy-6-all-trans-polyprenyl-1,4-benzoquinol <=> S-Adenosyl-L-homocysteine + 5-Methoxy-2-methyl-3-(all-trans-polyprenyl)benzene-1,4-diol (R09737, EC 2.1.1.201). Catalysed by demethylmenaquinone methyltransferase / 2-methoxy-6-polyprenyl-1,4-benzoquinol methylase: Emtol_2510.
Cob(II)yrinate a,c diamide => Adenosyl cobyrinate a,c diamide. 2 ATP + 2 Cob(II)yrinate a,c diamide + [Reduced NADPH---hemoprotein reductase] <=> 2 Triphosphate + 2 Adenosyl cobyrinate a,c diamide + [Oxidized NADPH---hemoprotein reductase] (R12184, EC 2.5.1.17). Catalysed by cob(I)alamin adenosyltransferase: Emtol_1322.
Coproporphyrin III => Fe-coproporphyrin III. Fe-coproporphyrin III + 2 H+ <=> Coproporphyrin III + Fe2+ (R11329, EC 4.99.1.9). Catalysed by protoporphyrin/coproporphyrin ferrochelatase: Emtol_3465.
3-Hydroxy-L-kynurenine => 3-Hydroxyanthranilate. 3-Hydroxy-L-kynurenine + H2O <=> 3-Hydroxyanthranilate + L-Alanine (R02668, EC 3.7.1.3). Catalysed by kynureninase: Emtol_3679.
D-Fructose 6-phosphate => D-Mannose 6-phosphate. D-Mannose 6-phosphate <=> D-Fructose 6-phosphate (R00772, EC 5.3.1.8). Catalysed by mannose-6-phosphate isomerase: Emtol_4241.
GDP-mannose <=> GDP-L-galactose (R00889, EC 5.1.3.18). Catalysed by GDP-D-mannose 3', 5'-epimerase: Emtol_0426.
UDP-glucose => UDP-glucuronate. UDP-glucose + H2O + 2 NAD+ <=> UDP-glucuronate + 2 NADH + 2 H+ (R00286, EC 1.1.1.22). Catalysed by UDPglucose 6-dehydrogenase: Emtol_1004.
D-Glucuronate => L-Gulonate. L-Gulonate + NADP+ <=> D-Glucuronate + NADPH + H+ (R01481, EC 1.1.1.2). Catalysed by alcohol dehydrogenase (NADP+): Emtol_0723.
L-Gulonate => L-Gulono-1,4-lactone. L-Gulono-1,4-lactone + H2O <=> L-Gulonate (R02933, EC 3.1.1.17). Catalysed by gluconolactonase: Emtol_2040, Emtol_3340.
2-Oxo-3-hydroxy-4-phosphobutanoate <=> O-Phospho-4-hydroxy-L-threonine. O-Phospho-4-hydroxy-L-threonine + 2-Oxoglutarate <=> 2-Oxo-3-hydroxy-4-phosphobutanoate + L-Glutamate (R05085, EC 2.6.1.52). Catalysed by phosphoserine aminotransferase: Emtol_2429, Emtol_3705.
3-Amino-2-oxopropyl phosphate => Pyridoxine phosphate. 3-Amino-2-oxopropyl phosphate + 1-Deoxy-D-xylulose 5-phosphate <=> Pyridoxine phosphate + Orthophosphate + 2 H2O (R05838, EC 2.6.99.2). Catalysed by pyridoxine 5-phosphate synthase: Emtol_1815.
Pyridoxine phosphate => Pyridoxal phosphate. Pyridoxine phosphate + Oxygen <=> Hydrogen peroxide + Pyridoxal phosphate (R00278, EC 1.4.3.5). Catalysed by pyridoxamine 5'-phosphate oxidase: Emtol_0462, Emtol_R0042.
Thiamine => Thiamin diphosphate. ATP + Thiamine <=> AMP + Thiamin diphosphate (R00619, EC 2.7.6.2). Catalysed by thiamine pyrophosphokinase: Emtol_1367.
Pimeloyl-[acyl-carrier protein] => 8-Amino-7-oxononanoate. Pimeloyl-[acyl-carrier protein] + L-Alanine <=> 8-Amino-7-oxononanoate + Acyl-carrier protein + CO2 (R10124, EC 2.3.1.47). Catalysed by 8-amino-7-oxononanoate synthase: Emtol_1075, Emtol_2139.
Pimeloyl-CoA => 8-Amino-7-oxononanoate. Pimeloyl-CoA + L-Alanine <=> 8-Amino-7-oxononanoate + CoA + CO2 (R03210, EC 2.3.1.47). Catalysed by 8-amino-7-oxononanoate synthase: Emtol_1075, Emtol_2139.
Phosphoenolpyruvate => (2R)-O-Phospho-3-sulfolactate. (2R)-O-Phospho-3-sulfolactate <=> Sulfite + Phosphoenolpyruvate (R07476, EC 4.4.1.19). Catalysed by phosphosulfolactate synthase: Emtol_2406.
(2R)-O-Phospho-3-sulfolactate => (2R)-3-Sulfolactate. (2R)-O-Phospho-3-sulfolactate + H2O <=> (2R)-3-Sulfolactate + Orthophosphate (R05789, EC 3.1.3.71). Catalysed by 2-phosphosulfolactate phosphatase: Emtol_1609.
Chorismate => 4-Amino-4-deoxychorismate. Chorismate + L-Glutamine <=> 4-Amino-4-deoxychorismate + L-Glutamate (R01716, EC 2.6.1.85). Catalysed by para-aminobenzoate synthetase component I: Emtol_3882.
4-Amino-4-deoxychorismate => 4-Aminobenzoate. 4-Amino-4-deoxychorismate <=> 4-Aminobenzoate + Pyruvate (R05553, EC 4.1.3.38). Catalysed by 4-amino-4-deoxychorismate lyase: Emtol_3883.
Phylloquinone => Phylloquinol. Phylloquinone + NADH + H+ <=> Phylloquinol + NAD+ (R03816, EC 1.6.5.2). Catalysed by NAD(P)H dehydrogenase (quinone): Emtol_2651.
Heme => Heme O. Heme + H2O + trans,trans-Farnesyl diphosphate <=> Heme O + Diphosphate (R07411, EC 2.5.1.141). Catalysed by heme o synthase: Emtol_1732.
Heme O => Heme A. Heme O + H2O + 2 Acceptor <=> Heme A + 2 Reduced acceptor (R07412, EC 1.17.99.9). Catalysed by heme a synthase: Emtol_1733.
GTP => 7,8-Dihydroneopterin 3'-triphosphate. GTP + H2O <=> 7,8-Dihydroneopterin 3'-triphosphate + Formate (R00424, EC 3.5.4.16). Catalysed by GTP cyclohydrolase IA: Emtol_4125.
7,8-Dihydroneopterin 3'-triphosphate => 6-Pyruvoyltetrahydropterin. 7,8-Dihydroneopterin 3'-triphosphate <=> 6-Pyruvoyltetrahydropterin + Triphosphate (R04286, EC 4.2.3.12). Catalysed by 6-pyruvoyltetrahydropterin/6-carboxytetrahydropterin synthase: Emtol_3979, Emtol_4124.
4-Methyl-5-(2-phosphooxyethyl)thiazole + 4-Amino-5-hydroxymethyl-2-methylpyrimidine diphosphate => Thiamin monophosphate. 4-Amino-5-hydroxymethyl-2-methylpyrimidine diphosphate + 4-Methyl-5-(2-phosphooxyethyl)thiazole <=> Diphosphate + Thiamin monophosphate (R03223, EC 2.5.1.3). Catalysed by thiamine-phosphate pyrophosphorylase: Emtol_2726.
Menaquinone => Menaquinol. Menaquinone + H+ + NADH <=> Menaquinol + NAD+ (R02964, EC 1.6.5.2). Catalysed by NAD(P)H dehydrogenase (quinone): Emtol_2651.
NAD+ => NADP+. ATP + NAD+ <=> ADP + NADP+ (R00104, EC 2.7.1.23). Catalysed by NAD+ kinase: Emtol_1786.
Dihydrofolate <=> Folate. Dihydrofolate + NAD+ <=> Folate + NADH + H+ (R02235, EC 1.5.1.3). Catalysed by dihydrofolate reductase: Emtol_1434.
Folate => Tetrahydrofolate. Tetrahydrofolate + 2 NAD+ <=> Folate + 2 NADH + 2 H+ (R00937, EC 1.5.1.3). Catalysed by dihydrofolate reductase: Emtol_1434.
Tetrahydrofolate <=> THF-L-glutamate. ATP + Tetrahydrofolate + L-Glutamate <=> ADP + Orthophosphate + THF-L-glutamate (R00942, EC 6.3.2.17). Catalysed by dihydrofolate synthase / folylpolyglutamate synthase: Emtol_4198.
Folate => Tetrahydrofolate. Tetrahydrofolate + 2 NADP+ <=> Folate + 2 NADPH + 2 H+ (R00940, EC 1.5.1.3). Catalysed by dihydrofolate reductase: Emtol_1434.
Dihydrofolate <=> Folate. Dihydrofolate + NADP+ <=> Folate + NADPH + H+ (R02236, EC 1.5.1.3). Catalysed by dihydrofolate reductase: Emtol_1434.
Enzyme N6-(dihydrolipoyl)lysine <=> Enzyme N6-(lipoyl)lysine. Enzyme N6-(dihydrolipoyl)lysine + NAD+ <=> Enzyme N6-(lipoyl)lysine + NADH + H+ (R07618, EC 1.8.1.4). Catalysed by dihydrolipoyl dehydrogenase: Emtol_1014, Emtol_1896.
L-Methionine => S-Adenosyl-L-methionine. Orthophosphate + Diphosphate + S-Adenosyl-L-methionine <=> ATP + L-Methionine + H2O (R00177, EC 2.5.1.6). Catalysed by S-adenosylmethionine synthetase: Emtol_1067.
Cob(I)alamin => Cobamide coenzyme. ATP + Cob(I)alamin <=> Triphosphate + Cobamide coenzyme (R01492, EC 2.5.1.17). Catalysed by cob(I)alamin adenosyltransferase: Emtol_1322.
3-(4-Hydroxyphenyl)pyruvate => Homogentisate. 3-(4-Hydroxyphenyl)pyruvate + Oxygen <=> Homogentisate + CO2 (R02521, EC 1.13.11.27). Catalysed by 4-hydroxyphenylpyruvate dioxygenase: Emtol_3646.
L-Cysteine => [Enzyme]-S-sulfanylcysteine. [Enzyme]-cysteine + L-Cysteine <=> [Enzyme]-S-sulfanylcysteine + L-Alanine (R07460, EC 2.8.1.7). Catalysed by cysteine desulfurase: Emtol_1160, Emtol_2012, Emtol_2999.
7,8-Dihydrobiopterin => Tetrahydrobiopterin. Tetrahydrobiopterin + NADP+ <=> 7,8-Dihydrobiopterin + NADPH + H+ (R11765, EC 1.5.1.3). Catalysed by dihydrofolate reductase: Emtol_1434.
THF-polyglutamate <=> THF-polyglutamate. ATP + THF-polyglutamate(n) + L-Glutamate <=> ADP + Orthophosphate + THF-polyglutamate(n+1) (R04241, EC 6.3.2.17). Catalysed by dihydrofolate synthase / folylpolyglutamate synthase: Emtol_4198.

This pathway is Biosynthesis of cofactors - Emticicia oligotrophica.
KEGG pathway eol01240
Class: Pathway map

## Modules complete in this genome
Adenine ribonucleotide biosynthesis, IMP => ADP,ATP (M00049)
Pyrimidine ribonucleotide biosynthesis, UMP => UDP/UTP,CDP/CTP (M00052)
NAD biosynthesis, aspartate => quinolinate => NAD (M00115)
Coenzyme A biosynthesis, pantothenate => CoA (M00120)
Heme biosynthesis, plants and bacteria, glutamate => heme (M00121)
Lipoic acid biosynthesis, plants and bacteria, octanoyl-ACP => dihydrolipoyl-E2/H (M00881)
Molybdenum cofactor biosynthesis, GTP => molybdenum cofactor (M00880)
